A KEGG organism pathway
Organism: Saccharolobus islandicus M.16.27 (Prokaryotes > Archaea > Thermoproteota > Saccharolobus)
Genes are placed on KEGG's reference pathway by orthology. The organism may not use every step.

Reaction sequence 1
Step 1: L-Glutamine => Carbamoyl phosphate. 2 ATP + L-Glutamine + HCO3- + H2O <=> 2 ADP + Orthophosphate + L-Glutamate + Carbamoyl phosphate (R00575, EC 6.3.5.5). Catalysed by carbamoyl-phosphate synthase large subunit: M1627_1608; carbamoyl-phosphate synthase small subunit: M1627_1609.
Step 2: Carbamoyl phosphate => N-Carbamoyl-L-aspartate. Carbamoyl phosphate + L-Aspartate <=> Orthophosphate + N-Carbamoyl-L-aspartate (R01397, EC 2.1.3.2). Catalysed by aspartate carbamoyltransferase catalytic subunit: M1627_1633; aspartate carbamoyltransferase regulatory subunit: M1627_1634.
Step 3: N-Carbamoyl-L-aspartate <=> (S)-Dihydroorotate. (S)-Dihydroorotate + H2O <=> N-Carbamoyl-L-aspartate (R01993, EC 3.5.2.3). Catalysed by dihydroorotase: M1627_1636.
Step 4: (S)-Dihydroorotate <=> Orotate. (S)-Dihydroorotate + Fumarate <=> Orotate + Succinate (R01867, EC 1.3.98.1). Catalysed by dihydroorotate dehydrogenase (fumarate): M1627_1637.
Step 5: Orotate + 5-Phospho-alpha-D-ribose 1-diphosphate <=> Orotidine 5'-phosphate. Orotidine 5'-phosphate + Diphosphate <=> Orotate + 5-Phospho-alpha-D-ribose 1-diphosphate (R01870, EC 2.4.2.10). Catalysed by orotate phosphoribosyltransferase: M1627_1632.
Step 6: Orotidine 5'-phosphate => UMP. Orotidine 5'-phosphate <=> UMP + CO2 (R00965, EC 4.1.1.23). Catalysed by orotidine-5'-phosphate decarboxylase: M1627_1631.

Reaction sequence 2
Step 1: UMP <=> UDP. ATP + UMP <=> ADP + UDP (R00158, EC 2.7.4.22). Catalysed by uridylate kinase: M1627_1297.
Step 2: UDP <=> UTP. ATP + UDP <=> ADP + UTP (R00156, EC 2.7.4.6). Catalysed by nucleoside-diphosphate kinase: M1627_1985.
Step 3: UTP => CTP. ATP + UTP + Ammonia <=> ADP + Orthophosphate + CTP (R00571, EC 6.3.4.2). Catalysed by CTP synthase: M1627_2010. Alternatively: ATP + UTP + L-Glutamine + H2O <=> ADP + Orthophosphate + CTP + L-Glutamate (R00573, EC 6.3.4.2). Catalysed by CTP synthase: M1627_2010.
Step 4: CTP <=> CDP. ATP + CDP <=> ADP + CTP (R00570, EC 2.7.4.6). Catalysed by nucleoside-diphosphate kinase: M1627_1985.

Reaction sequence 3
Step 1: ADP => dADP. dADP + Thioredoxin disulfide + H2O <=> Thioredoxin + ADP (R02017, EC 1.17.4.1). Catalysed by ribonucleoside-diphosphate reductase alpha chain: M1627_1343; ribonucleoside-diphosphate reductase beta chain: M1627_0289.
Step 2: dADP => dATP. ATP + dADP <=> ADP + dATP (R01137, EC 2.7.4.6). Catalysed by nucleoside-diphosphate kinase: M1627_1985.
Step 3: New starting compound: GDP => dGDP. dGDP + Thioredoxin disulfide + H2O <=> GDP + Thioredoxin (R02019, EC 1.17.4.1). Catalysed by ribonucleoside-diphosphate reductase alpha chain: M1627_1343; ribonucleoside-diphosphate reductase beta chain: M1627_0289.
Step 4: dGDP => dGTP. ATP + dGDP <=> ADP + dGTP (R01857, EC 2.7.4.6). Catalysed by nucleoside-diphosphate kinase: M1627_1985.
Step 5: New starting compound: CDP => dCDP. dCDP + Thioredoxin disulfide + H2O <=> Thioredoxin + CDP (R02024, EC 1.17.4.1). Catalysed by ribonucleoside-diphosphate reductase alpha chain: M1627_1343; ribonucleoside-diphosphate reductase beta chain: M1627_0289.
Step 6: dCDP <=> dCTP. ATP + dCDP <=> ADP + dCTP (R02326, EC 2.7.4.6). Catalysed by nucleoside-diphosphate kinase: M1627_1985.
Step 7: New starting compound: UDP => dUDP. dUDP + Thioredoxin disulfide + H2O <=> Thioredoxin + UDP (R02018, EC 1.17.4.1). Catalysed by ribonucleoside-diphosphate reductase alpha chain: M1627_1343; ribonucleoside-diphosphate reductase beta chain: M1627_0289.
Step 8: dUDP <=> dUTP. ATP + dUDP <=> ADP + dUTP (R02331, EC 2.7.4.6). Catalysed by nucleoside-diphosphate kinase: M1627_1985.

Reaction sequence 4 (genes listed for only part of it)
Step 1: UDP => dUDP. Reaction R02018 (M1627_1343, M1627_0289), as in step 7 of reaction sequence 3.
Step 2: dUDP <=> dUTP. Reaction R02331 (M1627_1985), as in step 8 of reaction sequence 3.
Step 3: dUTP => dUMP. Reaction R02100. No gene is listed for this step.
Step 4: dUMP => dTMP. 5,10-Methylenetetrahydrofolate + dUMP + NADPH + H+ <=> Tetrahydrofolate + dTMP + NADP+ (R06613, EC 2.1.1.148). Catalysed by thymidylate synthase (FAD): M1627_1898.
Step 5: dTMP => dTDP. ATP + dTMP <=> ADP + dTDP (R02094, EC 2.7.4.9). Catalysed by dTMP kinase: M1627_0374, M1627_0375, M1627_1410.
Step 6: dTDP <=> dTTP. ATP + dTDP <=> ADP + dTTP (R02093, EC 2.7.4.6). Catalysed by nucleoside-diphosphate kinase: M1627_1985.

Further reactions
* 3-Ureidopropionate => beta-Alanine. 3-Ureidopropionate + H2O <=> beta-Alanine + CO2 + Ammonia (R00905, EC 3.5.1.6). Catalysed by beta-ureidopropionase / N-carbamoyl-L-amino-acid hydrolase: M1627_2651.
* (R)-3-Ureidoisobutyrate => (R)-3-Amino-2-methylpropanoate. (R)-3-Ureidoisobutyrate + H2O <=> (R)-3-Amino-2-methylpropanoate + CO2 + Ammonia (R04666, EC 3.5.1.6). Catalysed by beta-ureidopropionase / N-carbamoyl-L-amino-acid hydrolase: M1627_2651.
* Uracil => UMP. UMP + Diphosphate <=> Uracil + 5-Phospho-alpha-D-ribose 1-diphosphate (R00966, EC 2.4.2.9). Catalysed by uracil phosphoribosyltransferase: M1627_1982.
* dUMP => dUDP. ATP + dUMP <=> ADP + dUDP (R02098, EC 2.7.4.9). Catalysed by dTMP kinase: M1627_0374, M1627_0375, M1627_1410.
* Cytosine => Uracil. Cytosine + H2O <=> Uracil + Ammonia (R00974, EC 3.5.4.1). Catalysed by cytosine/creatinine deaminase: M1627_2607.
* CMP <=> CDP. ATP + CMP <=> ADP + CDP (R00512, EC 2.7.4.25). Catalysed by CMP/dCMP kinase: M1627_1497.
* dCMP <=> dCDP. ATP + dCMP <=> ADP + dCDP (R01665, EC 2.7.4.25). Catalysed by CMP/dCMP kinase: M1627_1497.
* 2'-Deoxy-5-hydroxymethylcytidine-5'-diphosphate => 2'-Deoxy-5-hydroxymethylcytidine-5'-triphosphate. 2'-Deoxy-5-hydroxymethylcytidine-5'-diphosphate + ATP <=> 2'-Deoxy-5-hydroxymethylcytidine-5'-triphosphate + ADP (R00139, EC 2.7.4.6). Catalysed by nucleoside-diphosphate kinase: M1627_1985.
* dCTP => dUTP. dCTP + H2O <=> dUTP + Ammonia (R02325, EC 3.5.4.13). Catalysed by dCTP deaminase: M1627_2022, M1627_2475.
* 5-Methylcytosine => Thymine. 5-Methylcytosine + H2O <=> Thymine + Ammonia (R01411, EC 3.5.4.1). Catalysed by cytosine/creatinine deaminase: M1627_2607.

This pathway is Pyrimidine metabolism - Saccharolobus islandicus M.16.27.
KEGG pathway sim00240
Class: Metabolism > Nucleotide metabolism

Modules complete in this genome
* De novo pyrimidine biosynthesis, glutamine (+ PRPP) => UMP (M00051)
* Pyrimidine ribonucleotide biosynthesis, UMP => UDP/UTP,CDP/CTP (M00052)
* Deoxyribonucleotide biosynthesis, ADP/GDP/CDP/UDP => dATP/dGTP/dCTP/dUTP (M00053)
